oleate beta-oxidation in an organism or community that the file does not name
Subsystem of Rectum.out.p_ctg.gfa.seq.fa.len.circular.fa.090 (ParkinsonLab/ChickenGIT_modeling), a genome-scale metabolic model of an organism or community that the file does not name. It holds 33 reactions.

- ATP + CoA + Butyrate -> PPi + H+ + AMP + Butyryl-CoA in the cytosol. Butanoate:CoA ligase (AMP-forming) (EC 6.2.1.3), no gene assigned.
- ATP + CoA + Palmitate -> PPi + H+ + AMP + Palmitoyl-CoA in the cytosol. Palmitate:CoA ligase (AMP-forming) (EC 6.2.1.3), no gene assigned.
- ATP + CoA + fa1 -> PPi + AMP + fa1coa in the cytosol. FACOAL140(ISO) (EC 6.2.1.3), no gene assigned.
- ATP + CoA + fa4 -> PPi + AMP + fa4coa in the cytosol. FACOAL150(anteiso) (EC 6.2.1.3), no gene assigned.
- ATP + CoA + fa3 -> PPi + AMP + fa3coa in the cytosol. FACOAL150(ISO) (EC 6.2.1.3), no gene assigned.
- ATP + CoA + fa6 -> PPi + AMP + fa6coa in the cytosol. FACOAL160(ISO) (EC 6.2.1.3), no gene assigned.
- ATP + CoA + fa12 -> PPi + AMP + fa12coa in the cytosol. FACOAL170(anteiso) (EC 6.2.1.3), no gene assigned.
- ATP + CoA + fa11 -> PPi + AMP + fa11coa in the cytosol. FACOAL170(ISO) (EC 6.2.1.3), no gene assigned.
- ATP + CoA + Myristic acid -> PPi + H+ + AMP + Myristoyl-CoA in the cytosol. acyl-coenzyme A ligase (EC 6.2.1.3), no gene assigned.
- ATP [cytosol] + CoA [cytosol] + H+ [extracellular space] + Decanoate [extracellular space] -> PPi [cytosol] + 2 H+ [cytosol] + AMP [cytosol] + Decanoyl-CoA [cytosol]. fatty-acid-CoA ligase (decanoate transport via vectoral Co-A coupling) (EC 6.2.1.3), no gene assigned.
- ATP [cytosol] + CoA [cytosol] + H+ [extracellular space] + ddca [extracellular space] -> PPi [cytosol] + 2 H+ [cytosol] + AMP [cytosol] + Lauroyl-CoA [cytosol]. fatty-acid-CoA ligase (dodecanoate transport via vectoral Co-A coupling) (EC 6.2.1.3), no gene assigned.
- ATP [cytosol] + CoA [cytosol] + H+ [extracellular space] + Myristic acid [extracellular space] -> PPi [cytosol] + 2 H+ [cytosol] + AMP [cytosol] + Myristoyl-CoA [cytosol]. fatty-acid-CoA ligase (tetradecanoate transport via vectoral Co-A coupling) (EC 6.2.1.3), no gene assigned.
- ATP [cytosol] + CoA [cytosol] + H+ [extracellular space] + tetradecenoate [extracellular space] -> PPi [cytosol] + H+ [cytosol] + AMP [cytosol] + Tetradecenoyl-CoA [cytosol]. fatty-acid-CoA ligase (tetradecenoate transport via vectoral Co-A coupling) (EC 6.2.1.3), no gene assigned.
- ATP [cytosol] + CoA [cytosol] + H+ [extracellular space] + Palmitate [extracellular space] -> PPi [cytosol] + 2 H+ [cytosol] + AMP [cytosol] + Palmitoyl-CoA [cytosol]. fatty-acid-CoA ligase (hexadecanoate transport via vectoral Co-A coupling) (EC 6.2.1.3), no gene assigned.
- ATP [cytosol] + CoA [cytosol] + H+ [extracellular space] + hexadecenoate [extracellular space] -> PPi [cytosol] + H+ [cytosol] + AMP [cytosol] + Hexadecenoyl-CoA [cytosol]. fatty-acid-CoA ligase (hexadecenoate transport via vectoral Co-A coupling) (EC 6.2.1.3), no gene assigned.
- ATP [cytosol] + CoA [cytosol] + H+ [extracellular space] + ocdca [extracellular space] -> PPi [cytosol] + 2 H+ [cytosol] + AMP [cytosol] + strcoa [cytosol]. fatty-acid-CoA ligase (octadecanoate transport via vectoral Co-A coupling) (EC 6.2.1.3), no gene assigned.
- ATP [cytosol] + CoA [cytosol] + H+ [extracellular space] + octadecenoate [extracellular space] -> PPi [cytosol] + H+ [cytosol] + AMP [cytosol] + Octadecenoyl-CoA [cytosol]. fatty-acid-CoA ligase (octadecenoate transport via vectoral Co-A coupling) (EC 6.2.1.3), no gene assigned.
- ATP [cytosol] + CoA [cytosol] + H+ [extracellular space] + Hexanoate [extracellular space] -> PPi [cytosol] + 2 H+ [cytosol] + AMP [cytosol] + Hexanoyl-CoA [cytosol]. fatty-acid-CoA ligase (hexanoate transport via vectoral Co-A coupling) (EC 6.2.1.3), no gene assigned.
- ATP [cytosol] + CoA [cytosol] + H+ [extracellular space] + octanoate [extracellular space] -> PPi [cytosol] + 2 H+ [cytosol] + AMP [cytosol] + Octanoyl-CoA [cytosol]. fatty-acid-CoA ligase (octanoate transport via vectoral Co-A coupling) (EC 6.2.1.3), no gene assigned.
- ATP + CoA + octanoate -> PPi + H+ + AMP + Octanoyl-CoA in the cytosol. octanoyl-CoA ligase (EC 6.2.1.3), no gene assigned.
- ATP + CoA + octadecynoate -> PPi + AMP + Octadecynoyl-CoA in the cytosol. fatty-acid--CoA ligase (octadecynoate) (EC 6.2.1.3), no gene assigned.
- ATP + CoA + ocdca -> PPi + H+ + AMP + strcoa in the cytosol. acyl-coenzyme A ligase (EC 6.2.1.3), no gene assigned.
- ATP + CoA + ddca -> PPi + H+ + AMP + Lauroyl-CoA in the cytosol. acyl-coenzyme A ligase (EC 6.2.1.3), no gene assigned.
- ATP + CoA + Decanoate -> PPi + H+ + AMP + Decanoyl-CoA in the cytosol. fatty-acid--CoA ligase (decanoate), peroxisomal (EC 6.2.1.3), no gene assigned.
- ATP + CoA + Fatty acid (Iso-C16:1) <-> PPi + H+ + AMP + Iso-C16:1 CoA in the cytosol. fatty-acid--CoA ligase (Iso-C16:1) (EC 6.2.1.3), no gene assigned.
- ATP + CoA + Fatty acid (Anteiso-C17:1) <-> PPi + H+ + AMP + Anteiso-C17:1 CoA in the cytosol. fatty-acid--CoA ligase (anteiso-C17:1) (EC 6.2.1.3), no gene assigned.
- ATP + CoA + Fatty acid (Iso-C17:1) <-> PPi + H+ + AMP + Iso-C17:1 CoA in the cytosol. fatty-acid--CoA ligase (Iso-C17:1) (EC 6.2.1.3), no gene assigned.
- ATP + CoA + fa1 -> PPi + AMP + Iso-C14:0 CoA in the cytosol. fatty-acid--CoA ligase (Iso-C14:0) (EC 6.2.1.3), no gene assigned.
- ATP + CoA + fa4 -> PPi + AMP + Anteiso-C15:0 CoA in the cytosol. fatty-acid--CoA ligase (anteiso-C15:0) (EC 6.2.1.3), no gene assigned.
- ATP + CoA + fa3 -> PPi + AMP + Iso-C15:0 CoA in the cytosol. fatty-acid--CoA ligase (Iso-C15:0) (EC 6.2.1.3), no gene assigned.
- ATP + CoA + fa6 -> PPi + AMP + Iso-C16:0 CoA in the cytosol. fatty-acid--CoA ligase (Iso-C16:0) (EC 6.2.1.3), no gene assigned.
- ATP + CoA + fa11 -> PPi + AMP + Iso-C17:0 CoA in the cytosol. fatty-acid--CoA ligase (Iso-C17:0) (EC 6.2.1.3), no gene assigned.
- ATP + CoA + Oleate -> PPi + H+ + AMP + cis-octadec-9-enoyl-coa in the cytosol. acyl coa transferase (c18:1(c9)) (EC 6.2.1.3), no gene assigned.